Methane metabolism in Lacticaseibacillus rhamnosus Lc 705
Subsystem of Lactobacillus rhamnosus Lc 705 (Tjmoutinho/Lactobacillus), a genome-scale metabolic model of Lacticaseibacillus rhamnosus Lc 705. It holds 3 reactions and 8 genes.
The model file names no subsystems; reactions are grouped by the subsystem or pathway that their identifiers have in BiGG, VMH, KEGG or MetaCyc, so a group may be only a fragment of its pathway.

1. ATP:D-fructose-6-phosphate 1-phosphotransferase (rxn00545_c), EC 2.7.1.11
   ATP + D-fructose-6-phosphate <=> ADP + H+ + D-fructose-1,6-bisphosphate  (cytosol)
   Genes: 568704_._3_._peg_._1273 or 568704_._3_._peg_._1129

2. D-Fructose-1,6-bisphosphate 1-phosphohydrolase (rxn00549_c), EC 3.1.3.11
   H2O + D-fructose-1,6-bisphosphate => Phosphate + D-fructose-6-phosphate  (cytosol)
   Genes: 568704_._3_._peg_._1879 or 568704_._3_._peg_._1130

3. D-fructose-1,6-bisphosphate D-glyceraldehyde-3-phosphate-lyase (glycerone-phosphate-forming) (rxn00786_c), EC 4.1.2.13
   D-fructose-1,6-bisphosphate <=> Glycerone-phosphate + Glyceraldehyde3-phosphate  (cytosol)
   Genes: 568704_._3_._peg_._169 or 568704_._3_._peg_._383 or 568704_._3_._peg_._421 or 568704_._3_._peg_._485